Cardiolipin Biosynthesis CL(18:2(9Z,12Z)/18:2(9Z,12Z)/22:6(4Z,7Z,10Z,13Z,16Z,19Z)/16:0) (SMP0094913, PW095934)

Organism: Rattus norvegicus
Category: Metabolic

Description
Cardiolipin (CL) is an important component of the inner mitochondrial membrane where it constitutes about 20% of the total lipid composition. It is essential for the optimal function of numerous enzymes that are involved in mitochondrial energy metabolism (Wikipedia). Cardiolipin biosynthesis occurs mainly in the mitochondria, but there also exists an alternative synthesis route for CDP-diacylglycerol that takes place in the endoplasmic reticulum. This second route may supplement this pathway. All membrane-localized enzymes are coloured dark green in the image. First, dihydroxyacetone phosphate (or glycerone phosphate) from glycolysis is used by the cytosolic enzyme glycerol-3-phosphate dehydrogenase [NAD(+)] to synthesize sn-glycerol 3-phosphate. Second, the mitochondrial outer membrane enzyme glycerol-3-phosphate acyltransferase esterifies an acyl-group to the sn-1 position of sn-glycerol 3-phosphate to form 1-acyl-sn-glycerol 3-phosphate (lysophosphatidic acid or LPA). Third, the enzyme 1-acyl-sn-glycerol-3-phosphate acyltransferase converts LPA into phosphatidic acid (PA or 1,2-diacyl-sn-glycerol 3-phosphate) by esterifying an acyl-group to the sn-2 position of the glycerol backbone. PA is then transferred to the inner mitochondrial membrane to continue cardiolipin synthesis. Fourth, magnesium-dependent phosphatidate cytidylyltransferase catalyzes the conversion of PA into CDP-diacylglycerol. Fifth, CDP-diacylglycerol--glycerol-3-phosphate 3-phosphatidyltransferase synthesizes phosphatidylglycerophosphate (PGP). Sixth, phosphatidylglycerophosphatase and protein-tyrosine phosphatase dephosphorylates PGP to form phosphatidylglycerol (PG). Last, cardiolipin synthase catalyzes the synthesis of cardiolipin by transferring a phosphatidyl group from a second CDP-diacylglycerol to PG. It requires a divalent metal cation cofactor.

Steps
1. NADH + Dihydroxyacetone phosphate + Hydrogen Ion => NAD + Glycerol 3-phosphate; enzyme: Glycerol-3-phosphate dehydrogenase [NAD(+)], cytoplasmic (Gpd1l)
2. Linoleoyl-CoA + Glycerol 3-phosphate => Coenzyme A + LPA(18:2(9Z,12Z)/0:0); enzyme: Glycerol-3-phosphate acyltransferase 2, mitochondrial (Gpat2)
3. Linoleoyl-CoA + LPA(18:2(9Z,12Z)/0:0) => Coenzyme A + PA(18:2(9Z,12Z)/18:2(9Z,12Z)); enzyme: 1-acylglycerol-3-phosphate O-acyltransferase 1
4. Transport: PA(18:2(9Z,12Z)/18:2(9Z,12Z)) [Mitochondrial Outer Membrane] => PA(18:2(9Z,12Z)/18:2(9Z,12Z)) [Mitochondrial Inner Membrane]
5. Cytidine triphosphate + PA(18:2(9Z,12Z)/18:2(9Z,12Z)) => CDP-DG(18:2(9Z,12Z)/18:2(9Z,12Z)) + Pyrophosphate; enzyme: Phosphatidate cytidylyltransferase (Cds2); EC 2.7.7.41
6. CDP-DG(18:2(9Z,12Z)/18:2(9Z,12Z)) + Glycerol 3-phosphate => Cytidine monophosphate + PGP(18:2(9Z,12Z)/18:2(9Z,12Z)); enzyme: CDP-diacylglycerol--glycerol-3-phosphate 3-phosphatidyltransferase (Pgs1); EC 2.7.8.5
7. Water + PGP(18:2(9Z,12Z)/18:2(9Z,12Z)) => Phosphate + PG(18:2(9Z,12Z)/18:2(9Z,12Z)); enzyme: Phosphatidylglycerophosphatase and protein-tyrosine phosphatase 1 (Ptpmt1)
8. CDP-DG(22:6(4Z,7Z,10Z,13Z,16Z,19Z)/16:0) + PG(18:2(9Z,12Z)/18:2(9Z,12Z)) => Cytidine monophosphate + CL(18:2(9Z,12Z)/18:2(9Z,12Z)/22:6(4Z,7Z,10Z,13Z,16Z,19Z)/16:0); enzyme: Cardiolipin synthase (CMP-forming) (Crls1)

Linked pathways
Glycolysis via Dihydroxyacetone phosphate

Proteins
Phosphatidate cytidylyltransferase (Cds2, G3V8W2); Phosphatidylglycerophosphatase and protein-tyrosine phosphatase 1 (Ptpmt1, G3V7B6); CDP-diacylglycerol--glycerol-3-phosphate 3-phosphatidyltransferase (Pgs1, D4A5W8); Cardiolipin synthase (CMP-forming) (Crls1, Q5U2V5); Glycerol-3-phosphate dehydrogenase [NAD(+)] (Gpd1l, D3ZAP9); Glycerol-3-phosphate acyltransferase 2, mitochondrial (Gpat2, D3ZI76); 1-acylglycerol-3-phosphate O-acyltransferase 1

Metabolites
CDP-DG(18:2(9Z,12Z)/18:2(9Z,12Z)); CDP-DG(22:6(4Z,7Z,10Z,13Z,16Z,19Z)/16:0); CL(18:2(9Z,12Z)/18:2(9Z,12Z)/22:6(4Z,7Z,10Z,13Z,16Z,19Z)/16:0); Coenzyme A; Cytidine monophosphate; Cytidine triphosphate; Dihydroxyacetone phosphate; Glycerol 3-phosphate; Hydrogen Ion; LPA(18:2(9Z,12Z)/0:0); Linoleoyl-CoA; NAD; NADH; PA(18:2(9Z,12Z)/18:2(9Z,12Z)); PG(18:2(9Z,12Z)/18:2(9Z,12Z)); PGP(18:2(9Z,12Z)/18:2(9Z,12Z)); Phosphate; Pyrophosphate; Water